Pathway: Metabolic pathways - Triticum urartu (red wild einkorn wheat) (part 2 of 14)
KEGG pathway tua01100
Organism: Triticum urartu (red wild einkorn wheat) (Eukaryotes > Plants > Monocots > Grass family)
Genes are placed on KEGG's reference pathway by orthology. The organism may not use every step.

N-glycan precursor biosynthesis (module M00055, complete in this genome)
(4) (GlcNAc)2 (Man)1 (PP-Dol)1 <=> (GlcNAc)2 (Man)2 (PP-Dol)1. GDP-D-mannose + G00003 <=> GDP + G00004 (R05973, EC 2.4.1.132). Catalysed by alpha-1,3/alpha-1,6-mannosyltransferase: LOC125537614 (125537614).
(5) (GlcNAc)2 (Man)2 (PP-Dol)1 <=> (GlcNAc)2 (Man)3 (PP-Dol)1. GDP-D-mannose + G00004 <=> GDP + G00005 (R06238, EC 2.4.1.257). Catalysed by alpha-1,3/alpha-1,6-mannosyltransferase: LOC125537614.
(6) (GlcNAc)2 (Man)3 (PP-Dol)1 <=> (GlcNAc)2 (Man)4 (PP-Dol)1. G00005 + GDP-D-mannose <=> G10526 + GDP (R06127, EC 2.4.1.131). Catalysed by alpha-1,2-mannosyltransferase: LEW3 (125507980).
(7) (GlcNAc)2 (Man)4 (PP-Dol)1 <=> (GlcNAc)2 (Man)5 (PP-Dol)1. G10526 + GDP-D-mannose <=> G00006 + GDP (R06128, EC 2.4.1.131). Catalysed by alpha-1,2-mannosyltransferase: LEW3.
(8) (GlcNAc)2 (Man)5 (PP-Dol)1 <=> (GlcNAc)2 (Man)6 (PP-Dol)1. Dolichyl phosphate D-mannose + G00006 <=> Dolichyl phosphate + G10595 (R06258, EC 2.4.1.258). Catalysed by alpha-1,3-mannosyltransferase: ALG3 (125546644).
(9) (GlcNAc)2 (Man)6 (PP-Dol)1 <=> (GlcNAc)2 (Man)7 (PP-Dol)1. Dolichyl phosphate D-mannose + G10595 <=> Dolichyl phosphate + G10596 (R06259, EC 2.4.1.259). Catalysed by alpha-1,2-mannosyltransferase: EBS3 (125543233).
(10) (GlcNAc)2 (Man)7 (PP-Dol)1 <=> (GlcNAc)2 (Man)8 (PP-Dol)1. Dolichyl phosphate D-mannose + G10596 <=> Dolichyl phosphate + G10597 (R06260, EC 2.4.1.260). Catalysed by alpha-1,6-mannosyltransferase: ALG12 (125531250).
(11) (GlcNAc)2 (Man)8 (PP-Dol)1 <=> (GlcNAc)2 (Man)9 (PP-Dol)1. Dolichyl phosphate D-mannose + G10597 <=> Dolichyl phosphate + G00007 (R06261, EC 2.4.1.261). Catalysed by alpha-1,2-mannosyltransferase: EBS3.
(12) From the substrate of step 1: Dolichyl phosphate <=> Dolichyl beta-D-glucosyl phosphate. UDP-glucose + Dolichyl phosphate <=> UDP + Dolichyl beta-D-glucosyl phosphate (R01005, EC 2.4.1.117). Catalysed by dolichyl-phosphate beta-glucosyltransferase: 125511178.
(13) Dolichyl beta-D-glucosyl phosphate + (GlcNAc)2 (Man)9 (PP-Dol)1 <=> (Glc)1 (GlcNAc)2 (Man)9 (PP-Dol)1. Dolichyl D-glucosyl phosphate + G00007 <=> Dolichyl phosphate + G10598 (R06262, EC 2.4.1.267). Catalysed by alpha-1,3-glucosyltransferase: 125551534.
(14) (Glc)1 (GlcNAc)2 (Man)9 (PP-Dol)1 <=> (Glc)2 (GlcNAc)2 (Man)9 (PP-Dol)1. Dolichyl D-glucosyl phosphate + G10598 <=> Dolichyl phosphate + G10599 (R06263, EC 2.4.1.265). Catalysed by alpha-1,3-glucosyltransferase: 125513318, 125514171.
(15) (Glc)2 (GlcNAc)2 (Man)9 (PP-Dol)1 <=> (Glc)3 (GlcNAc)2 (Man)9 (PP-Dol)1. Dolichyl D-glucosyl phosphate + G10599 <=> Dolichyl phosphate + G00008 (R06264, EC 2.4.1.256). Catalysed by alpha-1,2-glucosyltransferase: ALG10 (125538893).

Monolignol biosynthesis, phenylalanine/tyrosine => monolignol (module M00039, complete in this genome)
(1) L-Phenylalanine <=> trans-Cinnamate. L-Phenylalanine <=> trans-Cinnamate + Ammonia (R00697, EC 4.3.1.24, 4.3.1.25). Catalysed by phenylalanine ammonia-lyase: 125513870, 125513871, 125528418, 125528663, 125536554, 125536720, 125539132, 125539133, 125539134, 125539135, 125539136, 125539137, 125544157, 125544164, 125544174, 125549968, 125550027; phenylalanine/tyrosine ammonia-lyase: 125547568, 125547608.
(2) trans-Cinnamate <=> 4-Coumarate. trans-Cinnamate + [Reduced NADPH---hemoprotein reductase] + Oxygen <=> 4-Coumarate + [Oxidized NADPH---hemoprotein reductase] + H2O (R02253, EC 1.14.14.91). Catalysed by trans-cinnamate 4-monooxygenase: 125511525, 125521274, 125535269, 125543167, 125543192, 125545152.
(3) New starting compound: L-Tyrosine <=> 4-Coumarate. L-Tyrosine <=> 4-Coumarate + Ammonia (R00737, EC 4.3.1.25). Catalysed by phenylalanine/tyrosine ammonia-lyase: 125547568, 125547608.
(4) 4-Coumarate <=> p-Coumaroyl-CoA. ATP + 4-Coumarate + CoA <=> AMP + Diphosphate + p-Coumaroyl-CoA (R01616, EC 6.2.1.12). Catalysed by 4-coumarate--CoA ligase: 4CL3 (125514203), 125525016, 125528918, 125530354, 125533397, 125536026, ACOS5 (125541664), 125545951, 125545954, 125552649, 125553526, 125553529.
(5) p-Coumaroyl-CoA <=> 4-Hydroxycinnamyl aldehyde. 4-Hydroxycinnamyl aldehyde + CoA + NADP+ <=> p-Coumaroyl-CoA + NADPH + H+ (R01615, EC 1.2.1.44). Catalysed by cinnamoyl-CoA reductase: 125508909, 125509449, 125512957, 125512959, 125512962, 125512964, 125512967, 125521916, 125529241, 125531004, 125553177.
(6) 4-Hydroxycinnamyl aldehyde <=> 4-Coumaryl alcohol. 4-Hydroxycinnamyl aldehyde + NADPH + H+ <=> 4-Coumaryl alcohol + NADP+ (R07437, EC 1.1.1.195). Catalysed by cinnamyl-alcohol dehydrogenase: 125509289, 125509336, 125515208, 125515211, 125515212, 125517522, 125518012, 125523696, 125523717, 125529288, 125535354, 125539500, 125540805, 125556086.
(7) From the product of step 4: p-Coumaroyl-CoA <=> 4-Coumaroylshikimate. p-Coumaroyl-CoA + Shikimate <=> CoA + 4-Coumaroylshikimate (R02416, EC 2.3.1.133). Catalysed by shikimate O-hydroxycinnamoyltransferase: 125509433, 125511023, 125512669, 125514151, 125516160, 125521897, 125522312, 125524194, 125524851, 125528072, 125528073, 125528074, 125530465, 125535206, 125547255.
(8) 4-Coumaroylshikimate <=> 5-O-Caffeoylshikimic acid. 4-Coumaroylshikimate + [Reduced NADPH---hemoprotein reductase] + Oxygen <=> 5-O-Caffeoylshikimic acid + [Oxidized NADPH---hemoprotein reductase] + H2O (R06582, EC 1.14.14.96). Catalysed by 5-O-(4-coumaroyl)-D-quinate 3'-monooxygenase: 125506560, 125522601, 125545066.
(9) 5-O-Caffeoylshikimic acid <=> Caffeoyl-CoA. 5-O-Caffeoylshikimic acid + CoA <=> Caffeoyl-CoA + Shikimate (R07433, EC 2.3.1.133). Catalysed by shikimate O-hydroxycinnamoyltransferase: 125509433, 125511023, 125512669, 125514151, 125516160, 125521897, 125522312, 125524194, 125524851, 125528072, 125528073, 125528074, 125530465, 125535206, 125547255.
(10) Caffeoyl-CoA <=> Feruloyl-CoA. S-Adenosyl-L-methionine + Caffeoyl-CoA <=> S-Adenosyl-L-homocysteine + Feruloyl-CoA (R01942, EC 2.1.1.104). Catalysed by caffeoyl-CoA O-methyltransferase: CCOAOMT1 (125521881), 125556240.
(11) Feruloyl-CoA <=> Coniferyl aldehyde. Coniferyl aldehyde + CoA + NADP+ <=> Feruloyl-CoA + NADPH + H+ (R02193, EC 1.2.1.44). Catalysed by cinnamoyl-CoA reductase: 125508909, 125509449, 125512957, 125512959, 125512962, 125512964, 125512967, 125521916, 125529241, 125531004, 125553177.
(12) Coniferyl aldehyde <=> Coniferyl alcohol. Coniferyl alcohol + NADP+ <=> Coniferyl aldehyde + NADPH + H+ (R02593, EC 1.1.1.195). Catalysed by cinnamyl-alcohol dehydrogenase: 125509289, 125509336, 125515208, 125515211, 125515212, 125517522, 125518012, 125523696, 125523717, 125529288, 125535354, 125539500, 125540805, 125556086.
(13) From the product of step 11: Coniferyl aldehyde <=> 5-Hydroxyconiferaldehyde. Coniferyl aldehyde + NADPH + H+ + Oxygen <=> 5-Hydroxyconiferaldehyde + NADP+ + H2O (R06572, EC 1.14.13.-). Catalysed by ferulate-5-hydroxylase: 125525105, 125533795, 125539898, 125542421, 125542479.
(14) 5-Hydroxyconiferaldehyde <=> Sinapoyl aldehyde. 5-Hydroxyconiferaldehyde + S-Adenosyl-L-methionine <=> Sinapoyl aldehyde + S-Adenosyl-L-homocysteine (R06576, EC 2.1.1.68). Catalysed by caffeic acid 3-O-methyltransferase / acetylserotonin O-methyltransferase / flavone 3'-O-methyltransferase: 125519037, 125519563.
(15) Sinapoyl aldehyde <=> Sinapyl alcohol. Sinapyl alcohol + NADP+ <=> Sinapoyl aldehyde + NADPH + H+ (R03918, EC 1.1.1.195). Catalysed by cinnamyl-alcohol dehydrogenase: 125509289, 125509336, 125515208, 125515211, 125515212, 125517522, 125518012, 125523696, 125523717, 125529288, 125535354, 125539500, 125540805, 125556086.

Reductive pentose phosphate cycle (Calvin cycle) (module M00165, complete in this genome)
(1) CO2 + D-Ribulose 1,5-bisphosphate <=> 3-Phospho-D-glycerate. D-Ribulose 1,5-bisphosphate + CO2 + H2O <=> 2 3-Phospho-D-glycerate (R00024, EC 4.1.1.39). Catalysed by ribulose-bisphosphate carboxylase large chain: 125525273, 125530842, 125532415, 125542917, 125543018, 125544104, rbcL (16792922); ribulose-bisphosphate carboxylase small chain: 125508945, 125508947, 125535358, 125535359, 125535360, 125535361, 125535362, 125535364.
(2) 3-Phospho-D-glycerate <=> 3-Phospho-D-glyceroyl phosphate. ATP + 3-Phospho-D-glycerate <=> ADP + 3-Phospho-D-glyceroyl phosphate (R01512, EC 2.7.2.3). Catalysed by phosphoglycerate kinase: 125506027, 125517439, 125522523, 125522773, 125522814.
(3) 3-Phospho-D-glyceroyl phosphate <=> D-Glyceraldehyde 3-phosphate. D-Glyceraldehyde 3-phosphate + Orthophosphate + NAD+ <=> 3-Phospho-D-glyceroyl phosphate + NADH + H+ (R01061, EC 1.2.1.12). Catalysed by glyceraldehyde 3-phosphate dehydrogenase (phosphorylating): 125513701, 125517338, 125519855, 125520835, 125546571, 125556094. Alternatively: D-Glyceraldehyde 3-phosphate + Orthophosphate + NADP+ <=> 3-Phospho-D-glyceroyl phosphate + NADPH + H+ (R01063, EC 1.2.1.13). Catalysed by glyceraldehyde-3-phosphate dehydrogenase (NADP+) (phosphorylating): 125538674.
(4) D-Glyceraldehyde 3-phosphate <=> Glycerone phosphate (R01015, EC 5.3.1.1). Catalysed by triosephosphate isomerase (TIM): TIM (125510140), 125532423, 125542652, 125548812.
(5) D-Glyceraldehyde 3-phosphate + Glycerone phosphate <=> D-Fructose 1,6-bisphosphate. D-Fructose 1,6-bisphosphate <=> Glycerone phosphate + D-Glyceraldehyde 3-phosphate (R01068, EC 4.1.2.13). Catalysed by fructose-bisphosphate aldolase, class I: 125517954, 125525313, 125542329, 125545476, 125545478, 125550941.
(6) D-Fructose 1,6-bisphosphate <=> D-Fructose 6-phosphate. D-Fructose 1,6-bisphosphate + H2O <=> D-Fructose 6-phosphate + Orthophosphate (R00762, EC 3.1.3.11). Catalysed by fructose-1,6-bisphosphatase I: 125519761, 125519910, 125521619, 125545368, HCEF1 (125552239).
(7) D-Fructose 6-phosphate + D-Glyceraldehyde 3-phosphate <=> D-Erythrose 4-phosphate + D-Xylulose 5-phosphate (R01067, EC 2.2.1.1). Catalysed by transketolase: 125520637, 125535417, 125535424.
(8) D-Erythrose 4-phosphate + Glycerone phosphate <=> Sedoheptulose 1,7-bisphosphate. Sedoheptulose 1,7-bisphosphate <=> Glycerone phosphate + D-Erythrose 4-phosphate (R01829, EC 4.1.2.13). Catalysed by fructose-bisphosphate aldolase, class I: 125517954, 125525313, 125542329, 125545476, 125545478, 125550941.
(9) From the product of step 7: D-Erythrose 4-phosphate + D-Fructose 6-phosphate <=> Sedoheptulose 7-phosphate + D-Glyceraldehyde 3-phosphate. Sedoheptulose 7-phosphate + D-Glyceraldehyde 3-phosphate <=> D-Erythrose 4-phosphate + D-Fructose 6-phosphate (R08575, EC 2.2.1.2). Catalysed by transaldolase: 125520206, TRA2 (125545825).
(10) From the product of step 8: Sedoheptulose 1,7-bisphosphate <=> Sedoheptulose 7-phosphate. Sedoheptulose 1,7-bisphosphate + H2O <=> Sedoheptulose 7-phosphate + Orthophosphate (R01845, EC 3.1.3.37). Catalysed by sedoheptulose-bisphosphatase: SBPASE (125527740).
(11) Sedoheptulose 7-phosphate + D-Glyceraldehyde 3-phosphate <=> D-Ribose 5-phosphate + D-Xylulose 5-phosphate (R01641, EC 2.2.1.1). Catalysed by transketolase: 125520637, 125535417, 125535424.
(12) D-Ribose 5-phosphate <=> D-Ribulose 5-phosphate (R01056, EC 5.3.1.6). Catalysed by ribose 5-phosphate isomerase A: 125513705, 125530005, 125536958.
(13) From the product of step 11: D-Xylulose 5-phosphate <=> D-Ribulose 5-phosphate. D-Ribulose 5-phosphate <=> D-Xylulose 5-phosphate (R01529, EC 5.1.3.1). Catalysed by ribulose-phosphate 3-epimerase: 125509889, RPE (125552774).
(14) D-Ribulose 5-phosphate <=> D-Ribulose 1,5-bisphosphate. ATP + D-Ribulose 5-phosphate <=> ADP + D-Ribulose 1,5-bisphosphate (R01523, EC 2.7.1.19). Catalysed by phosphoribulokinase: PRK (125514212).

Citrate cycle (TCA cycle, Krebs cycle) (module M00009, complete in this genome)
(1) Acetyl-CoA + Oxaloacetate <=> Citrate. Citrate + CoA <=> Acetyl-CoA + H2O + Oxaloacetate (R00351, EC 2.3.3.1). Catalysed by citrate synthase: 125510774, 125517598.
(2) Citrate <=> Isocitrate. Citrate <=> cis-Aconitate + H2O (R01325, EC 4.2.1.3). Catalysed by aconitate hydratase: 125521472, 125530875, 125531209, 125543650. Then: Isocitrate <=> cis-Aconitate + H2O (R01900, EC 4.2.1.3). Catalysed by aconitate hydratase: 125521472, 125530875, 125531209, 125543650. Alternatively: Citrate <=> Isocitrate (R01324, EC 4.2.1.3). Catalysed by aconitate hydratase: 125521472, 125530875, 125531209, 125543650.
(3) Isocitrate <=> 2-Oxoglutarate. Isocitrate + NADP+ <=> Oxalosuccinate + NADPH + H+ (R01899, EC 1.1.1.42). Catalysed by isocitrate dehydrogenase: 125531324, 125538972, 125544252. Then: Oxalosuccinate <=> 2-Oxoglutarate + CO2 (R00268, EC 1.1.1.42). Catalysed by isocitrate dehydrogenase: 125531324, 125538972, 125544252. Alternatively: Isocitrate + NADP+ <=> 2-Oxoglutarate + CO2 + NADPH + H+ (R00267, EC 1.1.1.42). Catalysed by isocitrate dehydrogenase: 125531324, 125538972, 125544252. Alternatively: Isocitrate + NAD+ <=> 2-Oxoglutarate + CO2 + NADH + H+ (R00709, EC 1.1.1.41). Catalysed by isocitrate dehydrogenase (NAD+): 125508519, 125513217, 125513390, 125513537, 125513539, 125534519, 125538723.
(4) 2-Oxoglutarate + Enzyme N6-(lipoyl)lysine => [Dihydrolipoyllysine-residue succinyltransferase] S-succinyldihydrolipoyllysine. 2-Oxoglutarate + Thiamin diphosphate <=> 3-Carboxy-1-hydroxypropyl-ThPP + CO2 (R00621, EC 1.2.4.2). Catalysed by 2-oxoglutarate dehydrogenase E1 component: 125535452, 125537920. Then: 3-Carboxy-1-hydroxypropyl-ThPP + Enzyme N6-(lipoyl)lysine <=> [Dihydrolipoyllysine-residue succinyltransferase] S-succinyldihydrolipoyllysine + Thiamin diphosphate (R03316, EC 1.2.4.2). Catalysed by 2-oxoglutarate dehydrogenase E1 component: 125535452, 125537920. Alternatively: 2-Oxoglutarate + Enzyme N6-(lipoyl)lysine <=> [Dihydrolipoyllysine-residue succinyltransferase] S-succinyldihydrolipoyllysine + CO2 (R01700, EC 1.2.4.2). Catalysed by 2-oxoglutarate dehydrogenase E1 component: 125535452, 125537920.
(5) [Dihydrolipoyllysine-residue succinyltransferase] S-succinyldihydrolipoyllysine => Succinyl-CoA + Enzyme N6-(dihydrolipoyl)lysine. Succinyl-CoA + Enzyme N6-(dihydrolipoyl)lysine <=> CoA + [Dihydrolipoyllysine-residue succinyltransferase] S-succinyldihydrolipoyllysine (R02570, EC 2.3.1.61). Catalysed by 2-oxoglutarate dehydrogenase E2 component (dihydrolipoamide succinyltransferase): 125535210, 125550591, 125550592, 125550595.
(6) Enzyme N6-(dihydrolipoyl)lysine <=> Enzyme N6-(lipoyl)lysine. Enzyme N6-(dihydrolipoyl)lysine + NAD+ <=> Enzyme N6-(lipoyl)lysine + NADH + H+ (R07618, EC 1.8.1.4). Catalysed by dihydrolipoyl dehydrogenase: 125546125, 125550834, 125551018, 125551083.
(7) Succinyl-CoA <=> Succinate. GTP + Succinate + CoA <=> GDP + Orthophosphate + Succinyl-CoA (R00432, EC 6.2.1.4). Catalysed by succinyl-CoA synthetase alpha subunit: 125536519; succinyl-CoA synthetase beta subunit: 125513562. Alternatively: ITP + Succinate + CoA <=> IDP + Orthophosphate + Succinyl-CoA (R00727, EC 6.2.1.4). Catalysed by succinyl-CoA synthetase alpha subunit: 125536519; succinyl-CoA synthetase beta subunit: 125513562.
(8) Succinate <=> Fumarate. Quinone + Succinate <=> Hydroquinone + Fumarate (R02164, EC 1.3.5.1). Catalysed by succinate dehydrogenase (ubiquinone) flavoprotein subunit: 125510763, 125537386, 125537391; succinate dehydrogenase (ubiquinone) iron-sulfur subunit: 125518009, SDH2-3 (125556048); succinate dehydrogenase (ubiquinone) cytochrome b560 subunit: 125536824, 125536828, 125536831; succinate dehydrogenase (ubiquinone) subunit 4: 125515267, 125545915.
(9) Fumarate <=> (S)-Malate. (S)-Malate <=> Fumarate + H2O (R01082, EC 4.2.1.2). Catalysed by fumarate hydratase, class II: LOC125551708 (125551708).
(10) (S)-Malate <=> Oxaloacetate. (S)-Malate + NAD+ <=> Oxaloacetate + NADH + H+ (R00342, EC 1.1.1.37). Catalysed by malate dehydrogenase: 125531389; malate dehydrogenase: 125506937, 125520151, 125525771, 125530156, 125530273, 125544281, 125544286.

Tocopherol/tocotorienol biosynthesis, homogentisate + phytyl/geranylgeranyl-PP => tocopherol/tocotorienol (module M00112, complete in this genome)
(1) Phytyl diphosphate + Homogentisate <=> 2-Methyl-6-phytylquinol. Phytyl diphosphate + Homogentisate <=> 2-Methyl-6-phytylquinol + Diphosphate + CO2 (R07500, EC 2.5.1.115). Catalysed by homogentisate phytyltransferase / homogentisate geranylgeranyltransferase: 125519393, 125520233.
(2) 2-Methyl-6-phytylquinol <=> 2,3-Dimethyl-5-phytylquinol. 2-Methyl-6-phytylquinol + S-Adenosyl-L-methionine <=> 2,3-Dimethyl-5-phytylquinol + S-Adenosyl-L-homocysteine (R07501, EC 2.1.1.295). Catalysed by MPBQ/MSBQ methyltransferase: 125507739, 125513849, 125529162.
(3) 2,3-Dimethyl-5-phytylquinol <=> gamma-Tocopherol (R07502, EC 5.5.1.24). Catalysed by tocopherol cyclase: VTE1 (125514085).
(4) gamma-Tocopherol <=> alpha-Tocopherol. S-Adenosyl-L-methionine + gamma-Tocopherol <=> S-Adenosyl-L-homocysteine + alpha-Tocopherol (R07236, EC 2.1.1.95). Catalysed by tocopherol O-methyltransferase: 125514295.
(5) From the product of step 1: 2-Methyl-6-phytylquinol <=> delta-Tocopherol (R07503, EC 5.5.1.24). Catalysed by tocopherol cyclase: VTE1.
(6) delta-Tocopherol <=> beta-Tocopherol. delta-Tocopherol + S-Adenosyl-L-methionine <=> beta-Tocopherol + S-Adenosyl-L-homocysteine (R07504, EC 2.1.1.95). Catalysed by tocopherol O-methyltransferase: 125514295.
(7) From the substrate of step 1: Geranylgeranyl diphosphate + Homogentisate <=> 6-Geranylgeranyl-2-methylbenzene-1,4-diol. Geranylgeranyl diphosphate + Homogentisate <=> Diphosphate + 6-Geranylgeranyl-2-methylbenzene-1,4-diol + CO2 (R10708, EC 2.5.1.116). Catalysed by homogentisate phytyltransferase / homogentisate geranylgeranyltransferase: 125519393, 125520233.
(8) 6-Geranylgeranyl-2-methylbenzene-1,4-diol <=> 6-Geranylgeranyl-2,3-dimethylbenzene-1,4-diol. S-Adenosyl-L-methionine + 6-Geranylgeranyl-2-methylbenzene-1,4-diol <=> S-Adenosyl-L-homocysteine + 6-Geranylgeranyl-2,3-dimethylbenzene-1,4-diol (R10710, EC 2.1.1.295). Catalysed by MPBQ/MSBQ methyltransferase: 125507739, 125513849, 125529162.
(9) 6-Geranylgeranyl-2,3-dimethylbenzene-1,4-diol <=> gamma-Tocotrienol. gamma-Tocotrienol <=> 6-Geranylgeranyl-2,3-dimethylbenzene-1,4-diol (R10624, EC 5.5.1.24). Catalysed by tocopherol cyclase: VTE1.
(10) gamma-Tocotrienol <=> alpha-Tocotrienol. S-Adenosyl-L-methionine + gamma-Tocotrienol <=> S-Adenosyl-L-homocysteine + alpha-Tocotrienol (R10491, EC 2.1.1.95). Catalysed by tocopherol O-methyltransferase: 125514295.
(11) From the product of step 7: 6-Geranylgeranyl-2-methylbenzene-1,4-diol <=> delta-Tocotrienol. delta-Tocotrienol <=> 6-Geranylgeranyl-2-methylbenzene-1,4-diol (R10623, EC 5.5.1.24). Catalysed by tocopherol cyclase: VTE1.
(12) delta-Tocotrienol <=> beta-Tocotrienol. S-Adenosyl-L-methionine + delta-Tocotrienol <=> S-Adenosyl-L-homocysteine + beta-Tocotrienol (R10492, EC 2.1.1.95). Catalysed by tocopherol O-methyltransferase: 125514295.

Tetrahydrofolate biosynthesis, GTP => THF (module M00126, complete in this genome)
(1) GTP <=> Formamidopyrimidine nucleoside triphosphate. GTP + H2O <=> Formamidopyrimidine nucleoside triphosphate (R00428, EC 3.5.4.16). Catalysed by GTP cyclohydrolase IA: 125539911.
(2) Formamidopyrimidine nucleoside triphosphate <=> 2,5-Diaminopyrimidine nucleoside triphosphate. Formamidopyrimidine nucleoside triphosphate + H2O <=> 2,5-Diaminopyrimidine nucleoside triphosphate + Formate (R05046, EC 3.5.4.16). Catalysed by GTP cyclohydrolase IA: 125539911.
(3) 2,5-Diaminopyrimidine nucleoside triphosphate <=> 2,5-Diamino-6-(5'-triphosphoryl-3',4'-trihydroxy-2'-oxopentyl)-amino-4-oxopyrimidine (R05048, EC 3.5.4.16). Catalysed by GTP cyclohydrolase IA: 125539911.
(4) 2,5-Diamino-6-(5'-triphosphoryl-3',4'-trihydroxy-2'-oxopentyl)-amino-4-oxopyrimidine <=> 7,8-Dihydroneopterin 3'-triphosphate. 7,8-Dihydroneopterin 3'-triphosphate + H2O <=> 2,5-Diamino-6-(5'-triphosphoryl-3',4'-trihydroxy-2'-oxopentyl)-amino-4-oxopyrimidine (R04639, EC 3.5.4.16). Catalysed by GTP cyclohydrolase IA: 125539911.
(5) 7,8-Dihydroneopterin 3'-triphosphate <=> Dihydroneopterin phosphate. Reaction R04638. No gene is listed for this step.
(6) Dihydroneopterin phosphate <=> 7,8-Dihydroneopterin. Reaction R04621. No gene is listed for this step.
Alternative to steps 5-6: 7,8-Dihydroneopterin 3'-triphosphate <=> 7,8-Dihydroneopterin. 7,8-Dihydroneopterin 3'-triphosphate + 3 H2O <=> 7,8-Dihydroneopterin + 3 Orthophosphate (R04620, EC 3.1.3.1). Catalysed by alkaline phosphatase D: 125513519.
(7) 7,8-Dihydroneopterin <=> 6-(Hydroxymethyl)-7,8-dihydropterin. 7,8-Dihydroneopterin <=> Glycolaldehyde + 6-(Hydroxymethyl)-7,8-dihydropterin (R03504, EC 4.1.2.25). Catalysed by 7,8-dihydroneopterin aldolase/epimerase/oxygenase: 125521727, 125544487.
(8) 6-(Hydroxymethyl)-7,8-dihydropterin <=> 6-Hydroxymethyl-7,8-dihydropterin diphosphate. ATP + 6-(Hydroxymethyl)-7,8-dihydropterin <=> AMP + 6-Hydroxymethyl-7,8-dihydropterin diphosphate (R03503, EC 2.7.6.3). Catalysed by 2-amino-4-hydroxy-6-hydroxymethyldihydropteridine diphosphokinase / dihydropteroate synthase: 125536221.
(9) From the product of step 7: 6-(Hydroxymethyl)-7,8-dihydropterin <=> Dihydropteroate. 6-(Hydroxymethyl)-7,8-dihydropterin + 4-Aminobenzoate <=> Dihydropteroate + H2O (R03066, EC 2.5.1.15). Catalysed by 2-amino-4-hydroxy-6-hydroxymethyldihydropteridine diphosphokinase / dihydropteroate synthase: 125536221.
(10) From the product of step 8: 6-Hydroxymethyl-7,8-dihydropterin diphosphate <=> Dihydropteroate. 6-Hydroxymethyl-7,8-dihydropterin diphosphate + 4-Aminobenzoate <=> Diphosphate + Dihydropteroate (R03067, EC 2.5.1.15). Catalysed by 2-amino-4-hydroxy-6-hydroxymethyldihydropteridine diphosphokinase / dihydropteroate synthase: 125536221.
(11) Dihydropteroate <=> Dihydrofolate. ATP + Dihydropteroate + L-Glutamate <=> ADP + Orthophosphate + Dihydrofolate (R02237, EC 6.3.2.12, 6.3.2.17). Catalysed by folylpolyglutamate synthase: 125509168, 125511675; dihydrofolate synthase: GLA1 (125507371).
(12) Dihydrofolate <=> Tetrahydrofolate. Tetrahydrofolate + NAD+ <=> Dihydrofolate + NADH + H+ (R00936, EC 1.5.1.3). Catalysed by dihydrofolate reductase / thymidylate synthase: 125540101. Alternatively: Tetrahydrofolate + NADP+ <=> Dihydrofolate + NADPH + H+ (R00939, EC 1.5.1.3). Catalysed by dihydrofolate reductase / thymidylate synthase: 125540101.

Pentose phosphate pathway (Pentose phosphate cycle) (module M00004, complete in this genome)
(1) beta-D-Glucose 6-phosphate <=> D-Glucono-1,5-lactone 6-phosphate. beta-D-Glucose 6-phosphate + NADP+ <=> D-Glucono-1,5-lactone 6-phosphate + NADPH + H+ (R02736, EC 1.1.1.363, 1.1.1.49). Catalysed by glucose-6-phosphate 1-dehydrogenase: 125508711, 125513696, 125531254, 125535372, 125538772, 125551869. Alternatively: beta-D-Glucose 6-phosphate + NAD+ <=> D-Glucono-1,5-lactone 6-phosphate + NADH + H+ (R10907, EC 1.1.1.363). Catalysed by glucose-6-phosphate 1-dehydrogenase: 125508711, 125513696, 125531254, 125535372, 125538772, 125551869.
(2) D-Glucono-1,5-lactone 6-phosphate <=> 6-Phospho-D-gluconate. D-Glucono-1,5-lactone 6-phosphate + H2O <=> 6-Phospho-D-gluconate (R02035, EC 3.1.1.31). Catalysed by 6-phosphogluconolactonase: 125510237, 125521435, 125536250.
(3) 6-Phospho-D-gluconate <=> D-Ribulose 5-phosphate. 6-Phospho-D-gluconate + NADP+ <=> D-Ribulose 5-phosphate + CO2 + NADPH + H+ (R01528, EC 1.1.1.44). Catalysed by 6-phosphogluconate dehydrogenase: 125520826, 125520861, 125523633. Alternatively: 6-Phospho-D-gluconate + NAD+ <=> D-Ribulose 5-phosphate + CO2 + NADH + H+ (R10221, EC 1.1.1.343). Catalysed by 6-phosphogluconate dehydrogenase: 125520826, 125520861, 125523633.
(4) D-Ribulose 5-phosphate <=> D-Xylulose 5-phosphate. Reaction R01529 (125509889, RPE), as in step 13 of module M00165.
(5) From the product of step 3: D-Ribulose 5-phosphate <=> D-Ribose 5-phosphate. Reaction R01056 (125513705, 125530005, 125536958), as in step 12 of module M00165.
(6) D-Ribose 5-phosphate + D-Xylulose 5-phosphate <=> Sedoheptulose 7-phosphate + D-Glyceraldehyde 3-phosphate. Reaction R01641 (125520637, 125535417, 125535424), as in step 11 of module M00165.
(7) Sedoheptulose 7-phosphate + D-Glyceraldehyde 3-phosphate <=> D-Erythrose 4-phosphate + D-Fructose 6-phosphate. Reaction R08575 (125520206, TRA2), as in step 9 of module M00165.
(8) D-Erythrose 4-phosphate + D-Xylulose 5-phosphate <=> D-Fructose 6-phosphate + D-Glyceraldehyde 3-phosphate. Reaction R01067 (125520637, 125535417, 125535424), as in step 7 of module M00165.
(9) D-Fructose 6-phosphate <=> alpha-D-Glucose 6-phosphate. alpha-D-Glucose 6-phosphate <=> D-Fructose 6-phosphate (R13199, EC 5.3.1.9). Catalysed by glucose-6-phosphate isomerase: PGI1 (125509611), 125544371.
(10) alpha-D-Glucose 6-phosphate <=> beta-D-Glucose 6-phosphate (R02739, EC 5.1.3.15, 5.3.1.9). Catalysed by glucose-6-phosphate 1-epimerase: 125509097, 125517201, 125528984, 125529884, 125539583; glucose-6-phosphate isomerase: PGI1, 125544371.

Valine/isoleucine biosynthesis, pyruvate => valine / 2-oxobutanoate => isoleucine (module M00019, complete in this genome)
(1) Pyruvate <=> (S)-2-Acetolactate. (S)-2-Acetolactate + CO2 <=> 2 Pyruvate (R00226, EC 2.2.1.6). Catalysed by acetolactate synthase I/II/III large subunit: 125512946, 125516036; acetolactate synthase I/III small subunit: 125513282, 125550708.
(2) (S)-2-Acetolactate <=> 3-Hydroxy-3-methyl-2-oxobutanoic acid (R05071, EC 1.1.1.86). Catalysed by ketol-acid reductoisomerase: 125530074, 125530094.
(3) 3-Hydroxy-3-methyl-2-oxobutanoic acid => (R)-2,3-Dihydroxy-3-methylbutanoate. (R)-2,3-Dihydroxy-3-methylbutanoate + NADP+ <=> 3-Hydroxy-3-methyl-2-oxobutanoic acid + NADPH + H+ (R04440, EC 1.1.1.86). Catalysed by ketol-acid reductoisomerase: 125530074, 125530094.
Alternative to steps 2-3: (S)-2-Acetolactate => (R)-2,3-Dihydroxy-3-methylbutanoate. (R)-2,3-Dihydroxy-3-methylbutanoate + NADP+ <=> (S)-2-Acetolactate + NADPH + H+ (R04439, EC 1.1.1.86). Catalysed by ketol-acid reductoisomerase: 125530074, 125530094.
(4) (R)-2,3-Dihydroxy-3-methylbutanoate <=> 3-Methyl-2-oxobutanoic acid. (R)-2,3-Dihydroxy-3-methylbutanoate <=> 3-Methyl-2-oxobutanoic acid + H2O (R04441, EC 4.2.1.9). Catalysed by dihydroxy-acid dehydratase: 125520479.
(5) 3-Methyl-2-oxobutanoic acid <=> L-Valine. L-Valine + 2-Oxoglutarate <=> 3-Methyl-2-oxobutanoic acid + L-Glutamate (R01214, EC 2.6.1.42). Catalysed by branched-chain amino acid aminotransferase: 125511504, 125512854, 125528673, 125539362, 125552433.
(6) New starting compound: 2-Oxobutanoate <=> (S)-2-Aceto-2-hydroxybutanoate. Pyruvate + 2-Oxobutanoate <=> (S)-2-Aceto-2-hydroxybutanoate + CO2 (R08648, EC 2.2.1.6). Catalysed by acetolactate synthase I/II/III large subunit: 125512946, 125516036; acetolactate synthase I/III small subunit: 125513282, 125550708.
(7) (S)-2-Aceto-2-hydroxybutanoate <=> (R)-3-Hydroxy-3-methyl-2-oxopentanoate (R05069, EC 1.1.1.86). Catalysed by ketol-acid reductoisomerase: 125530074, 125530094.
(8) (R)-3-Hydroxy-3-methyl-2-oxopentanoate => (R)-2,3-Dihydroxy-3-methylpentanoate. (R)-2,3-Dihydroxy-3-methylpentanoate + NADP+ <=> (R)-3-Hydroxy-3-methyl-2-oxopentanoate + NADPH + H+ (R05068, EC 1.1.1.86). Catalysed by ketol-acid reductoisomerase: 125530074, 125530094.
(9) (R)-2,3-Dihydroxy-3-methylpentanoate <=> (S)-3-Methyl-2-oxopentanoic acid. (R)-2,3-Dihydroxy-3-methylpentanoate <=> (S)-3-Methyl-2-oxopentanoic acid + H2O (R05070, EC 4.2.1.9). Catalysed by dihydroxy-acid dehydratase: 125520479.
(10) (S)-3-Methyl-2-oxopentanoic acid <=> L-Isoleucine. L-Isoleucine + 2-Oxoglutarate <=> (S)-3-Methyl-2-oxopentanoic acid + L-Glutamate (R02199, EC 2.6.1.42). Catalysed by branched-chain amino acid aminotransferase: 125511504, 125512854, 125528673, 125539362, 125552433.

Glycolysis (Embden-Meyerhof pathway), glucose => pyruvate (module M00001, complete in this genome)
(1) alpha-D-Glucose <=> alpha-D-Glucose 6-phosphate. ATP + alpha-D-Glucose <=> ADP + alpha-D-Glucose 6-phosphate (R01786, EC 2.7.1.1). Catalysed by hexokinase: 125526483, HXK3 (125534671), 125534808, 125542912, 125544639, 125544728, 125544733, 125546071, 125551654.
(2) alpha-D-Glucose 6-phosphate <=> D-Fructose 6-phosphate. Reaction R13199 (PGI1, 125544371), as in step 9 of module M00004.
(3) D-Fructose 6-phosphate <=> D-Fructose 1,6-bisphosphate. ATP + D-Fructose 6-phosphate <=> ADP + D-Fructose 1,6-bisphosphate (R00756, EC 2.7.1.11). Catalysed by 6-phosphofructokinase 1: 125509461, 125519733, 125525536, 125526987, PFK2 (125538693), 125543181, 125544655, 125551271.
(4) D-Fructose 1,6-bisphosphate <=> Glycerone phosphate + D-Glyceraldehyde 3-phosphate. Reaction R01068 (125517954, 125525313, 125542329, 125545476, 125545478, 125550941), as in step 5 of module M00165.
(5) Glycerone phosphate <=> D-Glyceraldehyde 3-phosphate. Reaction R01015 (TIM, 125532423, 125542652, 125548812), as in step 4 of module M00165.
(6) D-Glyceraldehyde 3-phosphate <=> 3-Phospho-D-glyceroyl phosphate. Reaction R01061 (125513701, 125517338, 125519855, 125520835, 125546571, 125556094), as in step 3 of module M00165. Alternatively: Reaction R01063 (125538674), as in step 3 of module M00165.
(7) 3-Phospho-D-glyceroyl phosphate <=> 3-Phospho-D-glycerate. Reaction R01512 (125506027, 125517439, 125522523, 125522773, 125522814), as in step 2 of module M00165.
